blankName (saracardoso/Metabolic_Models): Valine, leucine, and isoleucine metabolism
Organism: Homo sapiens
52 reactions and 48 genes.

1. MAR03747, EC 2.6.1.42
   AKG + valine => 3-methyl-2-oxobutyrate + glutamate  (cytosol)
   Genes: BCAT1
   KEGG R01214; MetaNetX MNXR96230

2. Formation of 2-Hydroxy-Isovalerate, EC 1.1.1.27
   3-methyl-2-oxobutyrate + H+ + NADH <=> NAD+ + 2-Hydroxy-Isovalerate  (cytosol)
   Genes: (LDHB and LDHA) or LDHB or LDHA or UEVLD or LDHC or LDHAL6A or LDHAL6B
   Evidence: PMID 1429566

3. MAR03777, EC 2.6.1.42
   AKG + isoleucine => 2-oxo-3-methylvalerate + glutamate  (cytosol)
   Genes: BCAT1
   KEGG R01090; MetaNetX MNXR96228

4. Formation of 2-Hydroxy-3-Methyl-Valerate, EC 1.1.1.27
   2-oxo-3-methylvalerate + H+ + NADH => NAD+ + 2-Hydroxy-3-Methyl-Valerate  (cytosol)
   Genes: (LDHB and LDHA) or LDHB or LDHA or UEVLD or LDHC or LDHAL6A or LDHAL6B
   Evidence: PMID 1429566 Closed in the default model.

5. MAR04797, EC 1.2.1.3
   2-methyl-3-oxopropanoate + H2O + NAD+ => 2 H+ + methylmalonate + NADH  (cytosol)
   Genes: ALDH3A2 or ALDH2 or ALDH1B1 or ALDH9A1 or ALDH7A1
   Evidence: PMID 10947204, 10989432, 1527093, 16683190, 8120000, 8155713, 8634152, 9787093
   KEGG R03869; MetaNetX MNXR105358, MNXR95762 Closed in the default model.

6. MAR06923, EC 2.6.1.42, 2.6.1.6
   AKG + leucine => 4-methyl-2-oxopentanoate + glutamate  (cytosol)
   Genes: BCAT1
   KEGG R01090; MetaNetX MNXR96229

7. MAR06924, EC 1.13.11.-
   4-methyl-2-oxopentanoate + O2 => beta-hydroxy-beta-methylbutyrate + CO2  (cytosol)
   Genes: ALOXE3 or ALOX12B or IDO2
   Evidence: PMID 11027593, 11027593, 11027593, 11027593
   MetaNetX MNXR103504

8. MAR03769, EC 1.3.8.4
   3-methylcrotonyl-CoA + ubiquinol => isovaleryl-CoA + ubiquinone  (mitochondria)
   Genes: IVD
   Evidence: PMID 3597357, 9214289
   KEGG R04095; MetaNetX MNXR95318 Closed in the default model.

9. MAR03773, EC 6.4.1.4
   3-methylcrotonyl-CoA + ATP + HCO3- => 3-methylglutaconyl-CoA + ADP + H+ + Pi  (mitochondria)
   Genes: MCCC1 and MCCC2
   Evidence: PMID 11401427
   KEGG R04138; MetaNetX MNXR101411

10. MAR03775, EC 4.2.1.18
   3-methylglutaconyl-CoA + H2O => HMG-CoA  (mitochondria)
   Genes: AUH
   Evidence: PMID 3071703
   KEGG R02085; MetaNetX MNXR101513, MNXR107307 Closed in the default model.

11. Formation of 3-Methyl-Glutaconate
   3-methylglutaconyl-CoA + H2O => CoA + H+ + 3-Methyl-Glutaconate  (mitochondria)
   Evidence: PMID 7603789

12. MAR03790, EC 1.2.3.1
   2-methyl-3-oxopropanoate + H2O + O2 => H+ + H2O2 + methylmalonate  (cytosol)
   Genes: AOX1
   Evidence: PMID 11569919, 16143537
   KEGG R03871; MetaNetX MNXR105359, MNXR108490 Closed in the default model.

13. Glycine N-Acyltransferase, Phenylacetate, EC 2.3.1.13
   glycine + phenylacetyl-CoA => CoA + H+ + Phenylacetylglycine_phacgly  (cytosol) Closed in the default model.

14. Formation of 3-Hydroxy-3-Methyl-Glutarate
   H2O + HMG-CoA => CoA + H+ + 3-Hydroxy-3-Methyl-Glutarate  (cytosol)
   Evidence: PMID 11755680, 20470824

15. Formation of 3-Methyl-Glutarate
   H+ + NADPH + 3-Methyl-Glutaconate => NADP+ + 3-Methyl-Glutarate  (cytosol)
   Evidence: PMID 20882351, 21050883 Closed in the default model.

16. Formation of 3-Hydroxy-Isovalerate
   H2O + 3-Hydroxyisovaleryl Coenzyme A => CoA + H+ + 3-Hydroxyisovaleric Acid  (mitochondria)
   Evidence: PMID 4684367, 7116632 Closed in the default model.

17. MAR03206, EC 2.3.1.16
   2-methylacetoacetyl-CoA + CoA => acetyl-CoA + propanoyl-CoA  (mitochondria)
   Genes: HADHA and HADHB and ACAA2
   Evidence: PMID 10064897, 1121274, 15043762, 2575092, 6378901, 7958339
   KEGG R00927; MetaNetX MNXR95195

18. Acetylation of Isoleucine
   acetyl-CoA + isoleucine => CoA + H+ + Acetyl Isoleucine (Chemspider Id: 9964364)  (mitochondria)
   Evidence: PMID 24816252 Closed in the default model.

19. Acetylation of Leucine
   acetyl-CoA + leucine => CoA + H+ + N-Acetylleucine  (mitochondria)
   Evidence: PMID 24816252 Closed in the default model.

20. MAR03208, EC 6.4.1.3
   ATP + HCO3- + propanoyl-CoA => ADP + H+ + methylmalonyl-CoA + Pi  (mitochondria)
   Genes: PCCB and PCCA
   Evidence: PMID 2740237, 6765947
   Rhea 43661, 43660; KEGG R01859; MetaNetX MNXR103100

21. MAR03213, EC 5.1.99.1
   methylmalonyl-CoA => (R)-methylmalonyl-CoA  (mitochondria)
   Genes: MCEE
   Evidence: PMID 11481338, 2862845, 3071715, 13934211, 11481338
   Rhea 20555, 20553; KEGG R02765; MetaNetX MNXR101657 Closed in the default model.

22. MAR03215, EC 5.4.99.2
   (R)-methylmalonyl-CoA => succinyl-CoA  (mitochondria)
   Genes: MMUT
   Evidence: PMID 2453061, 6124211, 9285782
   Rhea 22889, 22888; KEGG R00833; MetaNetX MNXR101661

23. MAR08787, EC 4.1.1.9
   H+ + methylmalonyl-CoA => CO2 + propanoyl-CoA  (mitochondria)
   Genes: MLYCD
   KEGG R00923; MetaNetX MNXR101656 Closed in the default model.

24. MAR03211, EC 1.3.8.7
   propanoyl-CoA + ubiquinone => acrylyl-CoA + ubiquinol  (mitochondria)
   Genes: ACADM
   Evidence: PMID 10502673, 3597357, 4062874
   KEGG R00924; MetaNetX MNXR103101

25. MAR03796, EC 6.2.1.1, 6.2.1.17
   AMP + H+ + propanoyl-CoA => CoA + propinol adenylate  (mitochondria)
   Genes: ACSS3 or ACSS2 or ACSS1
   Evidence: PMID 10843999, 1924964, 2009071, 2884217, 7341659
   KEGG R00926; MetaNetX MNXR105315, MNXR106754 Closed in the default model.

26. (S)-Methylmalonyl Coenzyme A Hydrolase, EC 3.1.2.17
   H2O + methylmalonyl-CoA <=> CoA + H+ + methylmalonate  (mitochondria)
   Evidence: PMID 3071714, 6885824
   MetaNetX MNXR105351

27. MAR03763, EC 3.1.2.17, 1.2.1.18
   CoA + H+ + methylmalonate => (R)-methylmalonyl-CoA + H2O  (mitochondria)
   Genes: ALDH6A1
   Evidence: PMID 3071714, 6885824
   KEGG R02764; MetaNetX MNXR105351

28. MAR03744, EC 2.6.1.42
   AKG + valine => 3-methyl-2-oxobutyrate + glutamate  (mitochondria)
   Genes: BCAT2
   Evidence: PMID 12234469, 12504794, 8938168, 9681479, 974100
   KEGG R01214; MetaNetX MNXR96230

29. MAR03748, EC 1.2.1.25
   3-methyl-2-oxobutyrate + CoA + NAD+ => CO2 + isobutyryl-CoA + NADH  (mitochondria)
   Genes: BCKDHB and TMEM91 and BCKDHA
   KEGG R01210; MetaNetX MNXR102173, MNXR107999

30. MAR06417, EC 2.3.1.168
   CoA + S-(2-methylpropanoyl)-dihydrolipoamide <=> dihydrolipoamide + isobutyryl-CoA  (mitochondria)
   Genes: DBT
   Evidence: PMID 9665099, 2699399, 9665099, 2699399
   KEGG R02662; MetaNetX MNXR107649, MNXR97451

31. MAR03751, EC 1.3.8.1, 1.3.99.12
   isobutyryl-CoA + ubiquinone => methacrylyl-CoA + ubiquinol  (mitochondria)
   Genes: ACADS or ACADSB
   Evidence: PMID 12855692, 6401712, 6874697, 3597357
   KEGG R02660 Closed in the default model.

32. MAR03753, EC 4.2.1.17
   H2O + methacrylyl-CoA => 3-hydroxyisobutyryl-CoA  (mitochondria)
   Genes: HADHA and EHHADH and ECHS1
   Evidence: PMID 10671535, 12467702
   KEGG R04224; MetaNetX MNXR97885

33. MAR03755, EC 3.1.2.4
   3-hydroxyisobutyryl-CoA + H2O => 3-hydroxyisobutyrate + CoA + H+  (mitochondria)
   Genes: HIBCH
   Evidence: PMID 11580916, 8188708
   KEGG R03352; MetaNetX MNXR108112

34. MAR03757, EC 1.1.1.31, 1.1.1.35
   3-hydroxyisobutyrate + NAD+ => 2-methyl-3-oxopropanoate + H+ + NADH  (mitochondria)
   Genes: HSD17B10 or HIBADH or HADH
   Evidence: PMID 10329704, 10989433, 16466957, 16794601, 6773478, 8313870, 8687463
   KEGG R02047; MetaNetX MNXR100634

35. MAR03761, EC 1.2.1.18
   2-methyl-3-oxopropanoate + CoA + NAD+ => (R)-methylmalonyl-CoA + H+ + NADH  (mitochondria)
   Genes: ALDH6A1
   Evidence: PMID 10989432, 2768248
   KEGG R03381; MetaNetX MNXR101668, MNXR108132

36. MAR03795, EC 1.2.1.27
   2-methyl-3-oxopropanoate + CoA + NAD+ => CO2 + NADH + propanoyl-CoA  (mitochondria)
   Genes: ALDH6A1
   Evidence: PMID 10989432, 1527093, 2768248, 8120000
   KEGG R00922; MetaNetX MNXR101662

37. MAR08088, EC 2.6.1.22
   2-methyl-3-oxopropanoate + glutamate <=> AKG + L-3-amino-isobutanoate  (mitochondria)
   Genes: ABAT
   KEGG R04188; MetaNetX MNXR108721, MNXR94851

38. MAR03778, EC 2.6.1.42
   AKG + isoleucine => 2-oxo-3-methylvalerate + glutamate  (mitochondria)
   Genes: BCAT2
   Evidence: PMID 12234469, 12504794, 8938168, 9681479, 974100
   KEGG R01090; MetaNetX MNXR96228, MNXR96229

39. MAR06419, EC 1.2.4.4
   2-oxo-3-methylvalerate + H+ + lipoamide => CO2 + S-(2-methylbutanoyl)-dihydrolipoamide  (mitochondria)
   Genes: BCKDHB and TMEM91 and BCKDHA
   Evidence: PMID 11839747, 12387880, 15576032
   KEGG R04225; MetaNetX MNXR108745, MNXR94911

40. MAR06420, EC 2.3.1.168
   CoA + S-(2-methylbutanoyl)-dihydrolipoamide => 2-methylbutyryl-CoA + dihydrolipoamide  (mitochondria)
   Genes: DBT
   Evidence: PMID 1943690
   KEGG R03174; MetaNetX MNXR108002, MNXR97450

41. MAR03783, EC 1.3.8.1, 1.3.99.12
   2-methylbutyryl-CoA + ubiquinone => tiglyl-CoA + ubiquinol  (mitochondria)
   Genes: ACADS or ACADSB
   Evidence: PMID 6401712
   KEGG R03172; MetaNetX MNXR108000 Closed in the default model.

42. MAR03785, EC 4.2.1.17
   H2O + tiglyl-CoA => (S)-3-hydroxy-2-methylbutyryl-CoA  (mitochondria)
   Genes: HADHA and EHHADH and ECHS1
   Evidence: PMID 10671535, 12467702
   KEGG R04204; MetaNetX MNXR97894

43. MAR03823, EC 1.1.1.178, 1.1.1.35
   (S)-3-hydroxy-2-methylbutyryl-CoA + NAD+ <=> 2-methylacetoacetyl-CoA + H+ + NADH  (mitochondria)
   Genes: HSD17B10 or HADH
   Evidence: PMID 10329704, 7639524, 8687463
   KEGG R04203; MetaNetX MNXR100550

44. Formation of 2-Methyl-3-Hydroxy-Butyrate
   (S)-3-hydroxy-2-methylbutyryl-CoA + H2O => CoA + H+ + 2-Methyl-3-Hydroxy-Butyrate  (mitochondria)
   Evidence: PMID 10755375, 1861461, 8487503 Closed in the default model.

45. MAR03780, EC 1.2.1.25
   2-oxo-3-methylvalerate + CoA + NAD+ => 2-methylbutyryl-CoA + CO2 + NADH  (mitochondria)
   Genes: BCKDHB and TMEM91 and BCKDHA
   KEGG R03171; MetaNetX MNXR102174, MNXR107999

46. MAR03792, EC 2.6.1.22, 2.6.1.40
   2-methyl-3-oxopropanoate + glutamate <=> AKG + D-3-amino-isobutanoate  (mitochondria)
   Genes: AGXT2 or ABAT
   Evidence: PMID 5773299
   KEGG R02048; MetaNetX MNXR105346

47. MAR03765, EC 2.6.1.42, 2.6.1.6
   AKG + leucine => 4-methyl-2-oxopentanoate + glutamate  (mitochondria)
   Genes: BCAT2
   Evidence: PMID 12234469, 12504794, 8938168, 9681479, 974100
   KEGG R01090; MetaNetX MNXR96229

48. MAR06421, EC 1.2.4.4
   4-methyl-2-oxopentanoate + H+ + lipoamide => CO2 + S-(3-methylbutanoyl)-dihydrolipoamide  (mitochondria)
   Genes: BCKDHB and TMEM91 and BCKDHA
   Evidence: PMID 11839747, 12387880, 15576032
   KEGG R01702; MetaNetX MNXR107132, MNXR95029

49. MAR06422, EC 2.3.1.168
   CoA + S-(3-methylbutanoyl)-dihydrolipoamide => dihydrolipoamide + isovaleryl-CoA  (mitochondria)
   Genes: DBT
   Evidence: PMID 1943690
   KEGG R04097; MetaNetX MNXR108654, MNXR97452

50. MAR03767, EC 1.2.1.25
   4-methyl-2-oxopentanoate + CoA + NAD+ => CO2 + isovaleryl-CoA + NADH  (mitochondria)
   Genes: BCKDHB and TMEM91 and BCKDHA
   KEGG R01651; MetaNetX MNXR102172, MNXR107999

51. MAR03759, EC 1.2.1.3, 1.2.3.1
   2-methyl-3-oxopropanoate + H2O + NAD+ => 2 H+ + methylmalonate + NADH  (mitochondria)
   Genes: ALDH3A2 or ALDH2 or ALDH1B1 or AOX1 or ALDH9A1 or ALDH7A1
   Evidence: PMID 10947204, 10989432, 1527093, 16683190, 8120000, 8155713, 8634152, 9787093
   KEGG R03869; MetaNetX MNXR105358, MNXR95762 Closed in the default model.

52. MAR06416, EC 1.2.4.4
   3-methyl-2-oxobutyrate + H+ + lipoamide => CO2 + S-(2-methylpropanoyl)-dihydrolipoamide  (mitochondria)
   Genes: BCKDHB and TMEM91 and BCKDHA
   Evidence: PMID 11839747, 12387880, 15576032
   KEGG R01701; MetaNetX MNXR107131, MNXR94910